Fatty acid biosynthesis in Aeromonas veronii (metagenomic species pangenome msp_0368c)
Subsystem of Gut microbiome atlas model msp_0368c, a genome-scale metabolic model of Aeromonas veronii (metagenomic species pangenome msp_0368c). It holds 39 reactions.
The model file names no subsystems; reactions are grouped by the subsystem or pathway that their identifiers have in BiGG, VMH, KEGG or MetaCyc, so a group may be only a fragment of its pathway.

1. Acetyl-CoA:carbon-dioxide ligase (ADP-forming), EC 6.4.1.2
   ATP + Acetyl-CoA + H2CO3 ⇌ ADP + Phosphate + H+ + Malonyl-CoA  (cytosol)

2. Palmitate:CoA ligase (AMP-forming), EC 6.2.1.3
   ATP + CoA + H+ + Palmitate → PPi + AMP + Palmitoyl-CoA  (cytosol)

3. (3R)-3-Hydroxybutanoyl-[acyl-carrier-protein] hydro-lyase, EC 4.2.1.58
   (R)-3-Hydroxybutanoyl-[acyl-carrier protein] ⇌ H2O + But-2-enoyl-[acyl-carrier protein]  (cytosol)

4. Butyryl-[acyl-carrier protein]:malonyl-CoA, EC 1.3.1.9, 2.3.1.86
   NADH + H+ + But-2-enoyl-[acyl-carrier protein] → NAD + Butyryl-ACP  (cytosol)

5. butyryl-[acyl-carrier protein]:malonyl-[acyl-carrier-protein], EC 2.3.1.41, 2.3.1.85, 2.3.1.86, 2.3.1.179, 2.3.1.180
   H+ + Butyryl-ACP + Malonyl-acyl-carrierprotein- → CO2 + 3-Oxohexanoyl-[acp] + ACP  (cytosol)

6. (3R)-3-Hydroxyhexanoyl-[acyl-carrier-protein]:NADP+ oxidoreductase, EC 1.1.1.100, 2.3.1.85, 2.3.1.86
   NADPH + H+ + 3-Oxohexanoyl-[acp] → NADP + D-3-Hydroxyhexanoyl-[acp]  (cytosol)

7. (3R)-3-Hydroxybutanoyl-[acyl-carrier-protein] hydro-lyase, EC 2.3.1.85, 2.3.1.86, 4.2.1.58
   D-3-Hydroxyhexanoyl-[acp] ⇌ H2O + (2E)-Hexenoyl-[acp]  (cytosol)

8. Hexanoyl-[acyl-carrier protein]:malonyl-CoA, EC 1.3.1.9, 2.3.1.86
   NADH + H+ + (2E)-Hexenoyl-[acp] → NAD + Hexanoyl-ACP  (cytosol)

9. hexanoyl-[acyl-carrier protein]:malonyl-[acyl-carrier-protein], EC 2.3.1.41, 2.3.1.85, 2.3.1.86, 2.3.1.179, 2.3.1.180
   H+ + Hexanoyl-ACP + Malonyl-acyl-carrierprotein- → CO2 + 3-oxooctanoyl-acp + ACP  (cytosol)

10. (3R)-3-Hydroxyoctanoyl-[acyl-carrier-protein]:NADP+ oxidoreductase, EC 1.1.1.100, 2.3.1.85, 2.3.1.86
   NADPH + H+ + 3-oxooctanoyl-acp → NADP + (R)-3-Hydroxyoctanoyl-[acyl-carrier protein]  (cytosol)

11. (3R)-3-Hydroxybutanoyl-[acyl-carrier-protein] hydro-lyase, EC 2.3.1.85, 2.3.1.86, 4.2.1.58, 4.2.1.59, 4.2.1.61
   (R)-3-Hydroxyoctanoyl-[acyl-carrier protein] ⇌ H2O + (2E)-Octenoyl-[acp]  (cytosol)

12. Octanoyl-[acyl-carrier protein]:malonyl-CoA, EC 1.3.1.9, 2.3.1.86
   NADH + H+ + (2E)-Octenoyl-[acp] → NAD + Octanoyl-ACP  (cytosol)

13. Octanoyl-[acyl-carrier protein]:malonyl-[acyl-carrier-protein], EC 2.3.1.41, 2.3.1.85, 2.3.1.86, 2.3.1.179, 2.3.1.180
   H+ + Octanoyl-ACP + Malonyl-acyl-carrierprotein- → CO2 + 3-oxodecanoyl-acp + ACP  (cytosol)

14. (3R)-3-Hydroxydecanoyl-[acyl-carrier-protein]:NADP+ oxidoreductase, EC 1.1.1.100, 2.3.1.85, 2.3.1.86
   NADPH + H+ + 3-oxodecanoyl-acp → NADP + (R)-3-Hydroxydecanoyl-[acyl-carrier protein]  (cytosol)

15. (3R)-3-Hydroxybutanoyl-[acyl-carrier-protein] hydro-lyase, EC 2.3.1.85, 2.3.1.86, 4.2.1.58, 4.2.1.60, 4.2.1.61
   (R)-3-Hydroxydecanoyl-[acyl-carrier protein] ⇌ H2O + (2E)-Decenoyl-[acp]  (cytosol)

16. Decanoyl-[acyl-carrier protein]:malonyl-CoA, EC 1.3.1.9, 2.3.1.86
   NADH + H+ + (2E)-Decenoyl-[acp] → NAD + Decanoyl-ACP  (cytosol)

17. Decanoyl-[acyl-carrier protein]:malonyl-[acyl-carrier-protein], EC 2.3.1.41, 2.3.1.85, 2.3.1.86, 2.3.1.179, 2.3.1.180
   H+ + Decanoyl-ACP + Malonyl-acyl-carrierprotein- → CO2 + 3-oxododecanoyl-acp + ACP  (cytosol)

18. (3R)-3-Hydroxydodecanoyl-[acyl-carrier-protein]:NADP+ oxidoreductase, EC 1.1.1.100, 2.3.1.85, 2.3.1.86
   NADPH + H+ + 3-oxododecanoyl-acp → NADP + D-3-Hydroxydodecanoyl-[acp]  (cytosol)

19. (3R)-3-Hydroxybutanoyl-[acyl-carrier-protein] hydro-lyase, EC 2.3.1.85, 2.3.1.86, 4.2.1.58, 4.2.1.60, 4.2.1.61
   D-3-Hydroxydodecanoyl-[acp] ⇌ H2O + (2E)-Dodecenoyl-[acp]  (cytosol)

20. Dodecanoyl-[acyl-carrier protein]:malonyl-CoA, EC 1.3.1.9, 2.3.1.86
   NADH + H+ + (2E)-Dodecenoyl-[acp] → NAD + Dodecanoyl-ACP  (cytosol)

21. dodecanoyl-[acyl-carrier-protein]:malonyl-[acyl-carrier-protein], EC 2.3.1.41, 2.3.1.85, 2.3.1.86, 2.3.1.179, 2.3.1.180
   H+ + Dodecanoyl-ACP + Malonyl-acyl-carrierprotein- → CO2 + 3-oxotetradecanoyl-acp + ACP  (cytosol)

22. (3R)-3-Hydroxytetradecanoyl-[acyl-carrier-protein]:NADP+, EC 1.1.1.100, 2.3.1.85, 2.3.1.86
   NADPH + H+ + 3-oxotetradecanoyl-acp → NADP + HMA  (cytosol)

23. (3R)-3-Hydroxypalmitoyl-[acyl-carrier-protein] hydro-lyase, EC 2.3.1.85, 2.3.1.86, 4.2.1.61
   HMA ⇌ H2O + (2E)-Tetradecenoyl-[acp]  (cytosol)

24. Tetradecanoyl-[acyl-carrier protein]:malonyl-CoA, EC 1.3.1.9, 2.3.1.86
   NADH + H+ + (2E)-Tetradecenoyl-[acp] → NAD + Myristoyl-ACP  (cytosol)

25. Tetradecanoyl-[acyl-carrier protein]:malonyl-[acyl-carrier-protein], EC 2.3.1.41, 2.3.1.85, 2.3.1.86, 2.3.1.179, 2.3.1.180
   H+ + Myristoyl-ACP + Malonyl-acyl-carrierprotein- → CO2 + 3-oxohexadecanoyl-acp + ACP  (cytosol)

26. (3R)-3-Hydroxypalmitoyl-[acyl-carrier-protein]:NADP+ oxidoreductase, EC 1.1.1.100, 2.3.1.85, 2.3.1.86
   NADPH + H+ + 3-oxohexadecanoyl-acp → NADP + R-3-hydroxypalmitoyl-acyl-carrierprotein-  (cytosol)

27. (3R)-3-Hydroxypalmitoyl-[acyl-carrier-protein] hydro-lyase, EC 2.3.1.85, 2.3.1.86, 4.2.1.61
   R-3-hydroxypalmitoyl-acyl-carrierprotein- ⇌ H2O + (2E)-Hexadecenoyl-[acp]  (cytosol)

28. Hexadecanoyl-[acyl-carrier protein]:malonyl-CoA, EC 1.3.1.9, 2.3.1.86
   NADH + H+ + (2E)-Hexadecenoyl-[acp] → NAD + hexadecanoyl-acp  (cytosol)

29. Hexadecanoyl-[acyl-carrier protein:malonyl-CoA, EC 1.3.1.10, 2.3.1.85
   NADPH + H+ + (2E)-Hexadecenoyl-[acp] → NADP + hexadecanoyl-acp  (cytosol)

30. Tetradecanoyl-[acyl-carrier protein]:malonyl-CoA, EC 1.3.1.10, 2.3.1.85
   NADPH + H+ + (2E)-Tetradecenoyl-[acp] → NADP + Myristoyl-ACP  (cytosol)

31. Dodecanoyl-[acyl-carrier protein]: malonyl-CoA, EC 1.3.1.10, 2.3.1.85
   NADPH + H+ + (2E)-Dodecenoyl-[acp] → NADP + Dodecanoyl-ACP  (cytosol)

32. Decanoyl-[acyl-carrier protein]:malonyl-CoA, EC 1.3.1.10, 2.3.1.85
   NADPH + H+ + (2E)-Decenoyl-[acp] → NADP + Decanoyl-ACP  (cytosol)

33. Octanoyl-[acyl-carrier protein]:malonyl-CoA, EC 1.3.1.10, 2.3.1.85
   NADPH + H+ + (2E)-Octenoyl-[acp] → NADP + Octanoyl-ACP  (cytosol)

34. Hexanoyl-[acyl-carrier protein]:oxoacyl- and enoyl-reducing and, EC 1.3.1.10, 2.3.1.85
   NADPH + H+ + (2E)-Hexenoyl-[acp] → NADP + Hexanoyl-ACP  (cytosol)

35. Butyryl-[acyl-carrier protein]:malonyl-CoA, EC 1.3.1.10
   NADPH + H+ + But-2-enoyl-[acyl-carrier protein] → NADP + Butyryl-ACP  (cytosol)

36. (3R)-3-Hydroxybutanoyl-[acyl-carrier protein]:NADP+ oxidoreductase, EC 1.1.1.100, 2.3.1.85, 2.3.1.86
   NADP + (R)-3-Hydroxybutanoyl-[acyl-carrier protein] ⇌ NADPH + H+ + Acetoacetyl-ACP  (cytosol)

37. Acyl-[acyl-carrier-protein]:malonyl-[acyl-carrier-protein], EC 2.3.1.41, 2.3.1.85, 2.3.1.86, 2.3.1.179, 2.3.1.180
   H+ + Malonyl-acyl-carrierprotein- + Acetyl-ACP → CO2 + Acetoacetyl-ACP + ACP  (cytosol)

38. 3oxoacyl-acp reductase (c18:0), EC 1.1.1.100
   NADPH + H+ + 3-Oxostearoyl-[acp] → NADP + 3-Hydroxystearoyl-[acp]  (cytosol)

39. 3hydroxyacyl-acp dehydratase (c18:0), EC 4.2.1.-
   H2O + (2E)-Octadecenoyl-[acp] → 3-Hydroxystearoyl-[acp]  (cytosol)